Metabolic pathways - Candidatus Protofrankia datiscae (part 5 of 7)
KEGG pathway fsy01100
Organism: Candidatus Protofrankia datiscae (Prokaryotes > Bacteria > Actinomycetota > Protofrankia)
The steps and any description are KEGG's general ones. This genome's genes are matched to them by orthology.

Further reactions:
- Ultra-long-chain di-unsaturated trans-2-enoyl-[acyl-carrier protein] <=> Ultra-long-chain di-unsaturated acyl-[acyl-carrier protein]. Ultra-long-chain di-unsaturated acyl-[acyl-carrier protein] + NAD+ <=> Ultra-long-chain di-unsaturated trans-2-enoyl-[acyl-carrier protein] + NADH + H+ (R13273, EC 1.3.1.118). Catalysed by meromycolic acid enoyl-[acyl-carrier protein] reductase: FsymDg_1766.
- 2-Hydroxymuconate semialdehyde <=> 2-Hydroxy-2,4-pentadienoate. 2-Hydroxy-2,4-pentadienoate + Formate <=> 2-Hydroxymuconate semialdehyde + H2O (R02604, EC 3.7.1.9). Catalysed by 2-hydroxymuconate-semialdehyde hydrolase: FsymDg_2032.
- 2-Hydroxy-5-methyl-cis,cis-muconic semialdehyde <=> 2-Hydroxy-cis-hex-2,4-dienoate. 2-Hydroxy-5-methyl-cis,cis-muconic semialdehyde + H2O <=> Formate + 2-Hydroxy-cis-hex-2,4-dienoate (R05865, EC 3.7.1.9). Catalysed by 2-hydroxymuconate-semialdehyde hydrolase: FsymDg_2032.
- 3-Oxo-OPC8-CoA <=> OPC6-CoA. OPC6-CoA + Acetyl-CoA <=> CoA + 3-Oxo-OPC8-CoA (R07891, EC 2.3.1.16). Catalysed by acetyl-CoA acyltransferase: FsymDg_1818, FsymDg_2013, FsymDg_3480.
- 3-Oxo-OPC6-CoA <=> OPC4-CoA. OPC4-CoA + Acetyl-CoA <=> CoA + 3-Oxo-OPC6-CoA (R07895, EC 2.3.1.16). Catalysed by acetyl-CoA acyltransferase: FsymDg_1818, FsymDg_2013, FsymDg_3480.
- 3-Oxo-OPC4-CoA <=> (+)-7-Isojasmonic acid CoA. (+)-7-Isojasmonic acid CoA + Acetyl-CoA <=> CoA + 3-Oxo-OPC4-CoA (R07899, EC 2.3.1.16). Catalysed by acetyl-CoA acyltransferase: FsymDg_1818, FsymDg_2013, FsymDg_3480.
- 2-Oxoglutarate + Acetyl-CoA <=> (R)-2-Hydroxybutane-1,2,4-tricarboxylate. Acetyl-CoA + H2O + 2-Oxoglutarate <=> (R)-2-Hydroxybutane-1,2,4-tricarboxylate + CoA (R00271, EC 2.3.3.14). Catalysed by homocitrate synthase NifV: FsymDg_2806.
- (2S)-Ethylmalonyl-CoA <=> (2R)-Ethylmalonyl-CoA (R09979, EC 5.1.99.1). Catalysed by methylmalonyl-CoA/ethylmalonyl-CoA epimerase: FsymDg_1625, FsymDg_3823.
- (2R)-Ethylmalonyl-CoA <=> (2S)-Methylsuccinyl-CoA (R09292, EC 5.4.99.63). Catalysed by ethylmalonyl-CoA mutase: FsymDg_3836.
- 2-Oxoglutarate <=> L-Glutamate. L-Glutamate + NADP+ + H2O <=> 2-Oxoglutarate + Ammonia + NADPH + H+ (R00248, EC 1.4.1.13). Catalysed by glutamate synthase (NADPH) large chain: FsymDg_2814; glutamate synthase (NADPH) small chain: FsymDg_2813.
- D-Erythrose 4-phosphate + Glycerone phosphate <=> Sedoheptulose 1,7-bisphosphate. Sedoheptulose 1,7-bisphosphate <=> Glycerone phosphate + D-Erythrose 4-phosphate (R01829, EC 4.1.2.13). Catalysed by fructose-bisphosphate aldolase, class II: FsymDg_0609.
- Geranylgeranyl diphosphate <=> Prephytoene diphosphate. 2 Geranylgeranyl diphosphate <=> Diphosphate + Prephytoene diphosphate (R02065, EC 2.5.1.32). Catalysed by 15-cis-phytoene synthase: FsymDg_1167.
- Prephytoene diphosphate <=> 15-cis-Phytoene. Prephytoene diphosphate <=> Diphosphate + 15-cis-Phytoene (R04218, EC 2.5.1.32). Catalysed by 15-cis-phytoene synthase: FsymDg_1167.
- trans-Anhydromevalonate 5-phosphate <=> Isopentenyl phosphate. trans-Anhydromevalonate 5-phosphate <=> Isopentenyl phosphate + CO2 (R12895, EC 4.1.1.126). Catalysed by flavin prenyltransferase: FsymDg_4027.
- Dolichyl phosphate D-mannose + [Protein]-L-serine <=> (Man)1 (Ser/Thr)1. Dolichyl phosphate D-mannose + [Protein]-L-serine <=> Dolichyl phosphate + G13027 (R07620, EC 2.4.1.109). Catalysed by dolichyl-phosphate-mannose-protein mannosyltransferase: FsymDg_0730.
- (S)-2-Hydroxyglutarate <=> 2-Oxoglutarate. (S)-2-Hydroxyglutarate + Quinone <=> 2-Oxoglutarate + Hydroquinone (R12217, EC 1.1.5.13). Catalysed by (S)-2-hydroxyglutarate dehydrogenase: FsymDg_1758.
- D-Glycerate <=> 2-Phospho-D-glycerate. D-Glycerate + ATP <=> 2-Phospho-D-glycerate + ADP (R08572, EC 2.7.1.165). Catalysed by glycerate 2-kinase: FsymDg_1430.
- 2-Phosphoglycolate <=> Glycolate. 2-Phosphoglycolate + H2O <=> Glycolate + Orthophosphate (R01334, EC 3.1.3.18). Catalysed by phosphoglycolate phosphatase: FsymDg_1967.
- Demethylmenaquinol <=> Menaquinol. Demethylmenaquinol + S-Adenosyl-L-methionine <=> Menaquinol + S-Adenosyl-L-homocysteine (R09736, EC 2.1.1.163). Catalysed by demethylmenaquinone methyltransferase / 2-methoxy-6-polyprenyl-1,4-benzoquinol methylase: FsymDg_4010.
- 4-Hydroxybenzoate + all-trans-Polyprenyl diphosphate <=> 4-Hydroxy-3-polyprenylbenzoate. all-trans-Polyprenyl diphosphate + 4-Hydroxybenzoate <=> 4-Hydroxy-3-polyprenylbenzoate + Diphosphate (R05000, EC 2.5.1.39). Catalysed by 4-hydroxybenzoate polyprenyltransferase: FsymDg_4028.
- 4-Hydroxy-3-polyprenylbenzoate <=> 2-Polyprenylphenol. 2-Polyprenylphenol + CO2 <=> 4-Hydroxy-3-polyprenylbenzoate (R04985, EC 4.1.1.98). Catalysed by 4-hydroxy-3-polyprenylbenzoate decarboxylase: FsymDg_4029; flavin prenyltransferase: FsymDg_4027.
- 2-Methoxy-6-all-trans-polyprenyl-1,4-benzoquinol <=> 5-Methoxy-2-methyl-3-(all-trans-polyprenyl)benzene-1,4-diol. S-Adenosyl-L-methionine + 2-Methoxy-6-all-trans-polyprenyl-1,4-benzoquinol <=> S-Adenosyl-L-homocysteine + 5-Methoxy-2-methyl-3-(all-trans-polyprenyl)benzene-1,4-diol (R09737, EC 2.1.1.201). Catalysed by demethylmenaquinone methyltransferase / 2-methoxy-6-polyprenyl-1,4-benzoquinol methylase: FsymDg_4010.
- 2,3,4,5-Tetrahydrodipicolinate <=> N-Acetyl-L-2-amino-6-oxopimelate. 2,3,4,5-Tetrahydrodipicolinate + Acetyl-CoA + H2O <=> N-Acetyl-L-2-amino-6-oxopimelate + CoA (R04364, EC 2.3.1.89). Catalysed by tetrahydrodipicolinate N-acetyltransferase: FsymDg_1057.
- UDP-glucose <=> UDP-glucuronate. UDP-glucose + H2O + 2 NAD+ <=> UDP-glucuronate + 2 NADH + 2 H+ (R00286, EC 1.1.1.22). Catalysed by UDPglucose 6-dehydrogenase: FsymDg_0655.
- 4-Methylbenzyl alcohol <=> p-Tolualdehyde. 4-Methylbenzyl alcohol + NAD+ <=> p-Tolualdehyde + NADH + H+ (R05282, EC 1.1.1.90). Catalysed by aryl-alcohol dehydrogenase: FsymDg_2026.
- 2-Methylbenzyl alcohol <=> 2-Methylbenzaldehyde. 2-Methylbenzyl alcohol + NAD+ <=> 2-Methylbenzaldehyde + NADH + H+ (R05348, EC 1.1.1.90). Catalysed by aryl-alcohol dehydrogenase: FsymDg_2026.
- 3-Methylbenzyl alcohol <=> 3-Methylbenzaldehyde. 3-Methylbenzyl alcohol + NAD+ <=> 3-Methylbenzaldehyde + NADH + H+ (R05347, EC 1.1.1.90). Catalysed by aryl-alcohol dehydrogenase: FsymDg_2026.
- (GlcA)1 (GlcNAc)1 (S)1 <=> (GlcA)1 (GlcNAc)1. G09660 + H2O <=> G02632 + Sulfate (R07819, EC 3.1.6.14). Catalysed by N-acetylglucosamine-6-sulfatase: FsymDg_0579.
- 2-(1,2-Epoxy-1,2-dihydrophenyl)acetyl-CoA <=> 2-Oxepin-2(3H)-ylideneacetyl-CoA (R09837, EC 5.3.3.18). Catalysed by 2-(1,2-epoxy-1,2-dihydrophenyl)acetyl-CoA isomerase: FsymDg_0368, FsymDg_2047.
- 3-Oxo-5,6-dehydrosuberyl-CoA <=> 5-Carboxy-2-pentenoyl-CoA. 3-Oxo-5,6-dehydrosuberyl-CoA + CoA <=> 5-Carboxy-2-pentenoyl-CoA + Acetyl-CoA (R09839, EC 2.3.1.223). Catalysed by 2-(1,2-epoxy-1,2-dihydrophenyl)acetyl-CoA isomerase: FsymDg_0368, FsymDg_2047.
- 5-Carboxy-2-pentenoyl-CoA <=> (3S)-3-Hydroxyadipyl-CoA. 5-Carboxy-2-pentenoyl-CoA + H2O <=> (3S)-3-Hydroxyadipyl-CoA (R06942, EC 4.2.1.17). Catalysed by enoyl-CoA hydratase: FsymDg_0931; 3-hydroxyacyl-CoA dehydrogenase / enoyl-CoA hydratase / 3-hydroxybutyryl-CoA epimerase: FsymDg_2076.
- (3S)-3-Hydroxyadipyl-CoA <=> 3-Oxoadipyl-CoA. (3S)-3-Hydroxyadipyl-CoA + NAD+ <=> 3-Oxoadipyl-CoA + NADH + H+ (R06941, EC 1.1.1.157, 1.1.1.35). Catalysed by 3-hydroxybutyryl-CoA dehydrogenase: FsymDg_2131, FsymDg_3830; 3-hydroxyacyl-CoA dehydrogenase / enoyl-CoA hydratase / 3-hydroxybutyryl-CoA epimerase: FsymDg_2076.
- 3-Oxoadipyl-CoA <=> Succinyl-CoA. Succinyl-CoA + Acetyl-CoA <=> CoA + 3-Oxoadipyl-CoA (R00829, EC 2.3.1.16). Catalysed by acetyl-CoA acyltransferase: FsymDg_1818, FsymDg_2013, FsymDg_3480.
- Oxaloacetate <=> L-Aspartate. L-Aspartate + 2-Oxoglutarate <=> Oxaloacetate + L-Glutamate (R00355, EC 2.6.1.1). Catalysed by aspartate aminotransferase: FsymDg_3978.
- Pyruvate <=> L-Alanine. L-Alanine + 2-Oxoglutarate <=> Pyruvate + L-Glutamate (R00258, EC 2.6.1.2). Catalysed by alanine-synthesizing transaminase: FsymDg_4467.
- Sirohydrochlorin <=> Siroheme. Siroheme + 2 H+ <=> Fe2+ + Sirohydrochlorin (R02864, EC 4.99.1.4). Catalysed by sirohydrochlorin ferrochelatase: FsymDg_4014.
- Anthraniloyl-CoA <=> 2-Methylquinolin-4-ol. Anthraniloyl-CoA + 2 Malonyl-CoA <=> 2-Methylquinolin-4-ol + 3 CO2 + 3 CoA (R12049, EC 2.3.1.-). Catalysed by acyl carrier protein: FsymDg_1320, FsymDg_1974, FsymDg_2771, FsymDg_2912, FsymDg_3570.
- Indoleglycerol phosphate <=> Indole. Indoleglycerol phosphate <=> Indole + D-Glyceraldehyde 3-phosphate (R02340, EC 4.2.1.20). Catalysed by tryptophan synthase alpha chain: FsymDg_2816; tryptophan synthase beta chain: FsymDg_2817.
- Nitrogen <=> Ammonia. 16 ATP + Nitrogen + 8 Reduced ferredoxin + 8 H+ + 16 H2O <=> 16 Orthophosphate + 16 ADP + 8 Oxidized ferredoxin + 2 Ammonia + Hydrogen (R05185, EC 1.18.6.1). Catalysed by nitrogenase molybdenum-iron protein alpha chain: FsymDg_2804; nitrogenase iron protein NifH: FsymDg_2805; nitrogenase molybdenum-iron protein beta chain: FsymDg_2803.
- Acetate <=> Acetyl phosphate. ATP + Acetate <=> ADP + Acetyl phosphate (R00315, EC 2.7.2.1). Catalysed by acetate kinase: FsymDg_3625.
- Acetate <=> Acetyl-CoA. ATP + Acetate + CoA <=> AMP + Diphosphate + Acetyl-CoA (R00235, EC 6.2.1.1). Catalysed by acetyl-CoA synthetase: FsymDg_2008, FsymDg_2039, FsymDg_3800.
- 2-Amino-3-carboxymuconate semialdehyde <=> 2-Aminomuconate semialdehyde. 2-Amino-3-carboxymuconate semialdehyde <=> 2-Aminomuconate semialdehyde + CO2 (R04323, EC 4.1.1.45). Catalysed by aminocarboxymuconate-semialdehyde decarboxylase: FsymDg_2030.
- 5,10-Methylenetetrahydrofolate <=> 5-Methyltetrahydrofolate. 5-Methyltetrahydrofolate + NAD+ <=> 5,10-Methylenetetrahydrofolate + NADH + H+ (R07168, EC 1.5.1.54). Catalysed by methylenetetrahydrofolate reductase (NADH): FsymDg_3130.
- 2-Oxo-3-hydroxy-4-phosphobutanoate <=> O-Phospho-4-hydroxy-L-threonine. O-Phospho-4-hydroxy-L-threonine + 2-Oxoglutarate <=> 2-Oxo-3-hydroxy-4-phosphobutanoate + L-Glutamate (R05085, EC 2.6.1.52). Catalysed by phosphoserine aminotransferase: FsymDg_0252.
- Pyridoxine phosphate <=> Pyridoxal phosphate. Pyridoxine phosphate + Oxygen <=> Hydrogen peroxide + Pyridoxal phosphate (R00278, EC 1.4.3.5). Catalysed by pyridoxamine 5'-phosphate oxidase: FsymDg_0250.
- L-4-Hydroxyphenylglycine + L-Arginine + L-Serine <=> Nocardicin G. 5 ATP + 3 L-4-Hydroxyphenylglycine + L-Arginine + L-Serine + H2O <=> 5 AMP + 5 Diphosphate + Nocardicin G + L-4-Hydroxyphenylglycyl-L-arginine (R10880). Catalysed by MbtH protein: FsymDg_0040.
- 2-[(L-Alanin-3-ylcarbamoyl)methyl]-2-hydroxybutanedioate <=> 2-[(2-Aminoethylcarbamoyl)methyl]-2-hydroxybutanedioate. 2-[(L-Alanin-3-ylcarbamoyl)methyl]-2-hydroxybutanedioate <=> 2-[(2-Aminoethylcarbamoyl)methyl]-2-hydroxybutanedioate + CO2 (R12309, EC 4.1.1.117). Catalysed by 2-[(L-alanin-3-ylcarbamoyl)methyl]-2-hydroxybutanedioate decarboxylase: FsymDg_0715.
- Thiamin monophosphate <=> Thiamine. Thiamin monophosphate + H2O <=> Thiamine + Orthophosphate (R02135, EC 3.1.3.100). Catalysed by ribosome biogenesis GTPase / thiamine phosphate phosphatase: FsymDg_0961.
- 2-trans,6-trans-Farnesal <=> Farnesoic acid. 2-trans,6-trans-Farnesal + NAD+ + H2O <=> Farnesoic acid + NADH + H+ (R08146, EC 1.2.1.3). Catalysed by aldehyde dehydrogenase (NAD+): FsymDg_1887, FsymDg_2027.
- Urate <=> 5-Hydroxyisourate. Urate + Oxygen + H2O <=> 5-Hydroxyisourate + Hydrogen peroxide (R02106, EC 1.7.3.3). Catalysed by urate oxidase: FsymDg_1782.
- 5-Hydroxyisourate <=> 5-Hydroxy-2-oxo-4-ureido-2,5-dihydro-1H-imidazole-5-carboxylate. 5-Hydroxyisourate + H2O <=> 5-Hydroxy-2-oxo-4-ureido-2,5-dihydro-1H-imidazole-5-carboxylate (R06601, EC 3.5.2.17). Catalysed by 5-hydroxyisourate hydrolase: FsymDg_1202.
- Allantoate <=> Urea. Allantoate + H2O <=> (S)-Ureidoglycolate + Urea (R02422, EC 3.5.3.4). Catalysed by allantoicase: FsymDg_1201.
- L-Threonine <=> 2-Oxobutanoate. L-Threonine <=> 2-Oxobutanoate + Ammonia (R00996, EC 4.3.1.19). Catalysed by threonine dehydratase: FsymDg_3899.
- (Gal)1 (GlcNAc)2 (S)2 <=> (Gal)1 (GlcNAc)2 (S)1. G13073 + H2O <=> G13074 + Sulfate (R07808, EC 3.1.6.14). Catalysed by N-acetylglucosamine-6-sulfatase: FsymDg_0579.
- S-Adenosyl-L-homocysteine <=> S-Ribosyl-L-homocysteine. S-Adenosyl-L-homocysteine + H2O <=> S-Ribosyl-L-homocysteine + Adenine (R00194, EC 3.2.2.9). Catalysed by adenosylhomocysteine nucleosidase: FsymDg_1477.
- UDP-N-acetyl-alpha-D-glucosamine <=> UDP-N-acetyl-3-(1-carboxyvinyl)-D-glucosamine. Phosphoenolpyruvate + UDP-N-acetyl-alpha-D-glucosamine <=> UDP-N-acetyl-3-(1-carboxyvinyl)-D-glucosamine + Orthophosphate (R00660, EC 2.5.1.7). Catalysed by UDP-N-acetylglucosamine 1-carboxyvinyltransferase: FsymDg_3840.
- Very-long-chain acyl-CoA <=> Very-long-chain alpha-carboxyacyl-CoA. ATP + Very-long-chain acyl-CoA + HCO3- <=> ADP + Orthophosphate + Very-long-chain alpha-carboxyacyl-CoA (R13256, EC 6.4.1.-). Catalysed by acetyl-CoA/propionyl-CoA/long-chain acyl-CoA carboxylase, biotin carboxylase, biotin carboxyl carrier protein: FsymDg_1027; propionyl-CoA/long-chain acyl-CoA carboxylase carboxyl transferase subunit: FsymDg_1029.
- (2R)-3-Sulfolactate <=> 3-Sulfopyruvate. (2R)-3-Sulfolactate + NAD+ <=> 3-Sulfopyruvate + NADH + H+ (R07136, EC 1.1.1.37). Catalysed by malate dehydrogenase: FsymDg_3885.
- L-Aspartate 4-semialdehyde <=> L-2,4-Diaminobutanoate. L-Glutamate + L-Aspartate 4-semialdehyde <=> 2-Oxoglutarate + L-2,4-Diaminobutanoate (R06977, EC 2.6.1.76). Catalysed by diaminobutyrate-2-oxoglutarate transaminase: FsymDg_0712.
- Sedoheptulose 7-phosphate <=> D-glycero-beta-D-manno-Heptose 7-phosphate (R05645, EC 5.3.1.28). Catalysed by D-sedoheptulose 7-phosphate isomerase: FsymDg_2476.
- p-Cumate <=> cis-2,3-Dihydroxy-2,3-dihydro-p-cumate. p-Cumate + Oxygen + NADH + H+ <=> cis-2,3-Dihydroxy-2,3-dihydro-p-cumate + NAD+ (R05247, EC 1.14.12.25). Catalysed by p-cumate 2,3-dioxygenase subunit alpha: FsymDg_2033; p-cumate 2,3-dioxygenase subunit beta: FsymDg_2034.
- cis-2,3-Dihydroxy-2,3-dihydro-p-cumate <=> 2,3-Dihydroxy-p-cumate. cis-2,3-Dihydroxy-2,3-dihydro-p-cumate + NAD+ <=> 2,3-Dihydroxy-p-cumate + NADH + H+ (R05240, EC 1.3.1.58). Catalysed by 2,3-dihydroxy-2,3-dihydro-p-cumate dehydrogenase: FsymDg_2035.
- L-Serine <=> Pyruvate. L-Serine <=> Pyruvate + Ammonia (R00220, EC 4.3.1.19). Catalysed by threonine dehydratase: FsymDg_3899.
- 3-Aminopropanal <=> beta-Alanine. 3-Aminopropanal + NAD+ + H2O <=> beta-Alanine + NADH + H+ (R00904, EC 1.2.1.3). Catalysed by aldehyde dehydrogenase (NAD+): FsymDg_1887, FsymDg_2027.
- 8-Amino-7-(carboxyamino)nonanoate <=> Dethiobiotin. 8-Amino-7-(carboxyamino)nonanoate + ATP <=> Dethiobiotin + ADP + Orthophosphate (R12934, EC 6.3.3.3). Catalysed by dethiobiotin synthetase: FsymDg_0973.
- UDP-N-acetyl-alpha-D-glucosamine <=> UDP-N-acetyl-2-amino-2-deoxy-D-glucuronate. UDP-N-acetyl-alpha-D-glucosamine + 2 NAD+ + H2O <=> UDP-N-acetyl-2-amino-2-deoxy-D-glucuronate + 2 NADH + 2 H+ (R00421, EC 1.1.1.136). Catalysed by UDP-N-acetyl-D-glucosamine dehydrogenase: FsymDg_1692.
- Decaprenol phosphate + UDP-N-acetyl-D-glucosamine <=> GlcNAc-pyrophosphoryldecaprenol. UDP-N-acetyl-D-glucosamine + Decaprenol phosphate <=> UMP + GlcNAc-pyrophosphoryldecaprenol (R12075, EC 2.7.8.35). Catalysed by UDP-GlcNAc:undecaprenyl-phosphate/decaprenyl-phosphate GlcNAc-1-phosphate transferase: FsymDg_1691, FsymDg_3852.
- GlcNAc-pyrophosphoryldecaprenol + dTDP-L-rhamnose <=> Rhamnosyl-N-acetyl-glucosaminyl-decaprenyl diphosphate. dTDP-L-rhamnose + GlcNAc-pyrophosphoryldecaprenol <=> dTDP + Rhamnosyl-N-acetyl-glucosaminyl-decaprenyl diphosphate (R12077, EC 2.4.1.289). Catalysed by N-acetylglucosaminyl-diphospho-decaprenol L-rhamnosyltransferase: FsymDg_1071.
- GDP-4-dehydro-6-deoxy-D-mannose <=> GDP-4-amino-4,6-dideoxy-alpha-D-mannose. GDP-4-amino-4,6-dideoxy-alpha-D-mannose + 2-Oxoglutarate <=> GDP-4-dehydro-6-deoxy-D-mannose + L-Glutamate (R10460, EC 2.6.1.102). Catalysed by perosamine synthetase: FsymDg_4187.
- 1D-myo-Inositol 3-phosphate <=> myo-Inositol. 1D-myo-Inositol 3-phosphate + H2O <=> myo-Inositol + Orthophosphate (R01187, EC 3.1.3.25). Catalysed by myo-inositol-1(or 4)-monophosphatase: FsymDg_1804.
- Agmatine <=> Putrescine. Agmatine + H2O <=> Putrescine + Urea (R01157, EC 3.5.3.11). Catalysed by agmatinase: FsymDg_1222, FsymDg_3870.
- N4-Acetylaminobutanal <=> 4-Acetamidobutanoate. N4-Acetylaminobutanal + NAD+ + H2O <=> 4-Acetamidobutanoate + NADH + H+ (R05050, EC 1.2.1.3). Catalysed by aldehyde dehydrogenase (NAD+): FsymDg_1887, FsymDg_2027.
- L-Tyrosine <=> 3,4-Dihydroxy-L-phenylalanine. L-Tyrosine + Oxygen <=> 3,4-Dihydroxy-L-phenylalanine + H2O (R00731, EC 1.14.18.1). Catalysed by tyrosinase: FsymDg_3452.
- UDP-alpha-D-galactose <=> UDP-glucose. UDP-glucose <=> UDP-alpha-D-galactose (R00291, EC 5.1.3.2). Catalysed by UDP-glucose 4-epimerase: FsymDg_0967, FsymDg_1231, FsymDg_4059, FsymDg_4186.
- 2-Oxo-2,3-dihydrofuran-5-acetate <=> 3-Oxoadipate. 2-Oxo-2,3-dihydrofuran-5-acetate + H2O <=> 3-Oxoadipate (R02991, EC 3.1.1.24). Catalysed by 3-oxoadipate enol-lactonase: FsymDg_3027.
- 1-Acyl-sn-glycerol 3-phosphate <=> Phosphatidate. Phosphatidate + CoA <=> 1-Acyl-sn-glycerol 3-phosphate + Acyl-CoA (R02241, EC 2.3.1.51). Catalysed by 1-acyl-sn-glycerol-3-phosphate acyltransferase: FsymDg_1795, FsymDg_2367, FsymDg_3149.
- 1,2-Diacyl-sn-glycerol <=> Triacylglycerol. Triacylglycerol + CoA <=> 1,2-Diacyl-sn-glycerol + Acyl-CoA (R02251, EC 2.3.1.20). Catalysed by wax synthase / diacylglycerol O-acyltransferase: FsymDg_1973, FsymDg_2591.
- 2,5-Dioxopentanoate <=> 2-Oxoglutarate. 2,5-Dioxopentanoate + NADP+ + H2O <=> 2-Oxoglutarate + NADPH + H+ (R00264, EC 1.2.1.3). Catalysed by aldehyde dehydrogenase (NAD+): FsymDg_1887, FsymDg_2027.
- (S)-1-Pyrroline-5-carboxylate <=> L-Proline. L-Proline + NAD+ <=> (S)-1-Pyrroline-5-carboxylate + NADH + H+ (R01248, EC 1.5.1.2). Catalysed by pyrroline-5-carboxylate reductase: FsymDg_4061.
- L-Lysine <=> N6-Hydroxy-L-lysine. L-Lysine + Oxygen + NADPH + H+ <=> N6-Hydroxy-L-lysine + NADP+ + H2O (R00448, EC 1.14.13.59). Catalysed by lysine N6-hydroxylase: FsymDg_2883.
- Sedoheptulose 7-phosphate <=> D-glycero-alpha-D-manno-Heptose 7-phosphate (R09769, EC 5.3.1.28). Catalysed by D-sedoheptulose 7-phosphate isomerase: FsymDg_2476.
- Prephenate <=> 3-(4-Hydroxyphenyl)pyruvate. Prephenate + NAD+ <=> 3-(4-Hydroxyphenyl)pyruvate + CO2 + NADH + H+ (R01728, EC 1.3.1.12). Catalysed by prephenate dehydrogenase: FsymDg_1793.
- S-Adenosyl-L-methionine <=> 1-Aminocyclopropane-1-carboxylate. S-Adenosyl-L-methionine <=> 1-Aminocyclopropane-1-carboxylate + 5'-Methylthioadenosine (R00179, EC 4.4.1.14). Catalysed by 1-aminocyclopropane-1-carboxylate synthase 1/2/6: FsymDg_0633.
- Toluene <=> Benzyl alcohol. Benzyl alcohol + 2 Oxidized ferredoxin + H2O <=> Toluene + Oxygen + 2 Reduced ferredoxin + 2 H+ (R02550, EC 1.14.13.-). Catalysed by toluene monooxygenase system protein A: FsymDg_1864.
- Benzyl alcohol <=> Benzaldehyde. Benzyl alcohol + NAD+ <=> Benzaldehyde + NADH + H+ (R01763, EC 1.1.1.90). Catalysed by aryl-alcohol dehydrogenase: FsymDg_2026.
- Phosphatidate <=> CDP-diacylglycerol. CTP + Phosphatidate <=> Diphosphate + CDP-diacylglycerol (R01799, EC 2.7.7.41). Catalysed by phosphatidate cytidylyltransferase: FsymDg_3658.
- L-Arogenate <=> L-Phenylalanine. L-Arogenate <=> L-Phenylalanine + H2O + CO2 (R00691, EC 4.2.1.51). Catalysed by prephenate dehydratase: FsymDg_0229.
- Betaine aldehyde <=> Betaine. Betaine aldehyde + NAD+ + H2O <=> Betaine + NADH + 2 H+ (R02565, EC 1.2.1.8). Catalysed by betaine-aldehyde dehydrogenase: FsymDg_0956.
- Betaine aldehyde <=> Betaine. Betaine aldehyde + NADP+ + H2O <=> Betaine + NADPH + 2 H+ (R02566, EC 1.2.1.8). Catalysed by betaine-aldehyde dehydrogenase: FsymDg_0956.
- UDP-N-acetyl-alpha-D-glucosamine <=> UDP-N-acetyl-D-mannosamine (R00420, EC 5.1.3.14). Catalysed by UDP-N-acetylglucosamine 2-epimerase (non-hydrolysing): FsymDg_1688.
- Hexadecanoic acid <=> Palmitoyl-CoA. ATP + Hexadecanoic acid + CoA <=> AMP + Palmitoyl-CoA + Diphosphate (R01280, EC 6.2.1.3). Catalysed by long-chain-fatty-acid---CoA ligase: FsymDg_0180, FsymDg_2880, FsymDg_2903.
- Ubiquinone + NADH + H+ => Ubiquinol + NAD+. Ubiquinone + NADH + H+ + 4 H+ <=> Ubiquinol + NAD+ + 4 H+ (R11945, EC 7.1.1.2). Catalysed by NADH-quinone oxidoreductase subunit A: FsymDg_4007; NADH-quinone oxidoreductase subunit B: FsymDg_4006; NADH-quinone oxidoreductase subunit C: FsymDg_4005; NADH-quinone oxidoreductase subunit D: FsymDg_4004; NADH-quinone oxidoreductase subunit E: FsymDg_4003; NADH-quinone oxidoreductase subunit F: FsymDg_4002; NADH-quinone oxidoreductase subunit G: FsymDg_4001; NADH-quinone oxidoreductase subunit H: FsymDg_4000; NADH-quinone oxidoreductase subunit I: FsymDg_3999; NADH-quinone oxidoreductase subunit J: FsymDg_3998; NADH-quinone oxidoreductase subunit K: FsymDg_3997; NADH-quinone oxidoreductase subunit L: FsymDg_3996; NADH-quinone oxidoreductase subunit M: FsymDg_3995; NADH-quinone oxidoreductase subunit N: FsymDg_3994.
- D-Ribose 5-phosphate <=> 5-Phospho-alpha-D-ribose 1-diphosphate. ATP + D-Ribose 5-phosphate <=> AMP + 5-Phospho-alpha-D-ribose 1-diphosphate (R01049, EC 2.7.6.1). Catalysed by ribose-phosphate pyrophosphokinase: FsymDg_0742.
- D-Ribose 5-phosphate + D-Glyceraldehyde 3-phosphate + L-Glutamine <=> Pyridoxal phosphate. D-Ribose 5-phosphate + D-Glyceraldehyde 3-phosphate + L-Glutamine <=> Pyridoxal phosphate + L-Glutamate + 3 H2O + Orthophosphate (R10089, EC 4.3.3.6). Catalysed by pyridoxal 5'-phosphate synthase pdxS subunit: FsymDg_2555; pyridoxal 5'-phosphate synthase pdxT subunit: FsymDg_2554.
- 2-Oxoadipate <=> Glutaryl-CoA. 2-Oxoadipate + CoA + NAD+ <=> Glutaryl-CoA + CO2 + NADH + H+ (R01933, EC 1.2.1.-). Catalysed by dihydrolipoyl dehydrogenase: FsymDg_3218.
- Cadaverine <=> N-Hydroxycadaverine. Cadaverine + FADH2 + Oxygen <=> N-Hydroxycadaverine + FAD + H2O (R13598, EC 1.14.13.-). Catalysed by putrescine/cadaverine/1,3-diaminopropane N-hydroxylase: FsymDg_0710.
- Malonyl-[acyl-carrier protein] + Hexadecanoyl-[acp] <=> 3-Oxostearoyl-[acp]. Hexadecanoyl-[acp] + Malonyl-[acyl-carrier protein] <=> 3-Oxostearoyl-[acp] + Acyl-carrier protein + CO2 (R07762, EC 2.3.1.179). Catalysed by 3-oxoacyl-[acyl-carrier-protein] synthase II: FsymDg_3052, FsymDg_3053, FsymDg_3055, FsymDg_3571.
- 3-Oxostearoyl-[acp] <=> (3R)-3-Hydroxyoctadecanoyl-[acyl-carrier protein]. 3-Oxostearoyl-[acp] + NADPH + H+ <=> (3R)-3-Hydroxyoctadecanoyl-[acyl-carrier protein] + NADP+ (R07763, EC 1.1.1.100). Catalysed by 3-oxoacyl-[acyl-carrier protein] reductase: FsymDg_2012, FsymDg_3057, FsymDg_3341, FsymDg_4210.
- (3R)-3-Hydroxyoctadecanoyl-[acyl-carrier protein] <=> (2E)-Octadecenoyl-[acp]. (3R)-3-Hydroxyoctadecanoyl-[acyl-carrier protein] <=> (2E)-Octadecenoyl-[acp] + H2O (R07764, EC 2.3.1.-, 4.2.1.-). Catalysed by 3-hydroxyacyl-[acyl-carrier-protein] dehydratase: FsymDg_3054, FsymDg_3056.
- Retinol <=> Retinal. Retinol + NAD+ <=> Retinal + NADH + H+ (R02124, EC 1.1.1.1). Catalysed by alcohol dehydrogenase, propanol-preferring: FsymDg_0588.
- Acyl-carrier protein <=> Pantetheine 4'-phosphate. Acyl-carrier protein + H2O <=> Pantetheine 4'-phosphate + Apo-[acyl-carrier protein] (R01623, EC 3.1.4.14). Catalysed by [acyl-carrier-protein] phosphodiesterase: FsymDg_2763.
- Hexadecanoyl-[acp] <=> Hexadecenoyl-[acyl-carrier protein]. Hexadecanoyl-[acp] + 2 Reduced ferredoxin + Oxygen + 2 H+ <=> Hexadecenoyl-[acyl-carrier protein] + 2 Oxidized ferredoxin + 2 H2O (R08161, EC 1.14.19.2). Catalysed by acyl-[acyl-carrier protein] desaturase: FsymDg_1327.
- Acetoacetyl-CoA <=> Acetoacetate. ATP + Acetoacetate + CoA <=> AMP + Diphosphate + Acetoacetyl-CoA (R01357, EC 6.2.1.16). Catalysed by acetoacetyl-CoA synthetase: FsymDg_3595.
- Acetoacetyl-CoA <=> (S)-3-Hydroxybutanoyl-CoA. (S)-3-Hydroxybutanoyl-CoA + NADP+ <=> Acetoacetyl-CoA + NADPH + H+ (R01976, EC 1.1.1.157). Catalysed by 3-hydroxybutyryl-CoA dehydrogenase: FsymDg_2131, FsymDg_3830.
- (S)-3-Hydroxybutanoyl-CoA <=> (R)-3-Hydroxybutanoyl-CoA (R03276, EC 5.1.2.3). Catalysed by 3-hydroxyacyl-CoA dehydrogenase / enoyl-CoA hydratase / 3-hydroxybutyryl-CoA epimerase: FsymDg_2076.
- Butanoyl-CoA <=> Crotonoyl-CoA. Butanoyl-CoA + NADP+ <=> Crotonoyl-CoA + NADPH + H+ (R09738, EC 1.3.1.86). Catalysed by crotonyl-CoA reductase: FsymDg_3826.
- Propanoyl-CoA <=> 2-Methylacetoacetyl-CoA. Propanoyl-CoA + Acetyl-CoA <=> CoA + 2-Methylacetoacetyl-CoA (R00927, EC 2.3.1.16). Catalysed by acetyl-CoA acyltransferase: FsymDg_1818, FsymDg_2013, FsymDg_3480.
- Propanoyl-CoA <=> Enzyme N6-(S-propyldihydrolipoyl)lysine. Propanoyl-CoA + Enzyme N6-(dihydrolipoyl)lysine <=> CoA + Enzyme N6-(S-propyldihydrolipoyl)lysine (R10998, EC 2.3.1.168). Catalysed by 2-oxoisovalerate dehydrogenase E2 component (dihydrolipoyl transacylase): FsymDg_4472.
- L-Glutamate <=> L-Glutamine. L-Glutamine + H2O <=> L-Glutamate + Ammonia (R00256, EC 3.5.1.2, 6.3.5.5). Catalysed by carbamoyl-phosphate synthase large subunit: FsymDg_3315; carbamoyl-phosphate synthase small subunit: FsymDg_3316; phosphoribosylformylglycinamidine synthase subunit PurQ / glutaminase: FsymDg_0148.
- 2-Oxoglutarate <=> L-Glutamate. 2 L-Glutamate + NADP+ <=> L-Glutamine + 2-Oxoglutarate + NADPH + H+ (R00114, EC 1.4.1.13). Catalysed by glutamate synthase (NADPH) large chain: FsymDg_2814; glutamate synthase (NADPH) small chain: FsymDg_2813.
- L-Glutamate <=> (S)-1-Pyrroline-5-carboxylate. (S)-1-Pyrroline-5-carboxylate + NAD+ + 2 H2O <=> L-Glutamate + NADH + H+ (R00707, EC 1.2.1.88). Catalysed by 1-pyrroline-5-carboxylate dehydrogenase: FsymDg_1118.
- 2-Oxoglutarate <=> L-Glutamate. L-Glutamate + NAD+ + H2O <=> 2-Oxoglutarate + Ammonia + NADH + H+ (R00243, EC 1.4.1.2). Catalysed by glutamate dehydrogenase: FsymDg_1073.
- (4R)-4-Hydroxy-2-oxoglutarate <=> L-erythro-4-Hydroxyglutamate. L-erythro-4-Hydroxyglutamate + 2-Oxoglutarate <=> (4R)-4-Hydroxy-2-oxoglutarate + L-Glutamate (R05052, EC 2.6.1.1). Catalysed by aspartate aminotransferase: FsymDg_3978.
- L-erythro-4-Hydroxyglutamate <=> L-1-Pyrroline-3-hydroxy-5-carboxylate. L-1-Pyrroline-3-hydroxy-5-carboxylate + NAD+ + 2 H2O <=> L-erythro-4-Hydroxyglutamate + NADH + H+ (R04444, EC 1.2.1.88). Catalysed by 1-pyrroline-5-carboxylate dehydrogenase: FsymDg_1118.
- L-erythro-4-Hydroxyglutamate <=> L-1-Pyrroline-3-hydroxy-5-carboxylate. L-1-Pyrroline-3-hydroxy-5-carboxylate + NADP+ + 2 H2O <=> L-erythro-4-Hydroxyglutamate + NADPH + H+ (R04445, EC 1.2.1.88). Catalysed by 1-pyrroline-5-carboxylate dehydrogenase: FsymDg_1118.
- L-erythro-4-Hydroxyglutamate <=> L-4-Hydroxyglutamate semialdehyde. L-erythro-4-Hydroxyglutamate + NADH + H+ <=> L-4-Hydroxyglutamate semialdehyde + NAD+ + H2O (R05051, EC 1.2.1.88). Catalysed by 1-pyrroline-5-carboxylate dehydrogenase: FsymDg_1118.
- Acetate <=> Acetyl adenylate. ATP + Acetate <=> Diphosphate + Acetyl adenylate (R00316, EC 6.2.1.1). Catalysed by acetyl-CoA synthetase: FsymDg_2008, FsymDg_2039, FsymDg_3800.
- Acetyl adenylate <=> Acetyl-CoA. Acetyl adenylate + CoA <=> AMP + Acetyl-CoA (R00236, EC 6.2.1.1). Catalysed by acetyl-CoA synthetase: FsymDg_2008, FsymDg_2039, FsymDg_3800.
- Acetaldehyde <=> Acetate. Acetaldehyde + NAD+ + H2O <=> Acetate + NADH + H+ (R00710, EC 1.2.1.3). Catalysed by aldehyde dehydrogenase (NAD+): FsymDg_1887, FsymDg_2027.
- Acetaldehyde <=> Acetate. Acetaldehyde + NADP+ + H2O <=> Acetate + NADPH + H+ (R00711, EC 1.2.1.-). Catalysed by aldehyde dehydrogenase: FsymDg_3486.
- Phosphonoacetate <=> Acetate. Phosphonoacetate + H2O <=> Acetate + Orthophosphate (R00318, EC 3.11.1.2). Catalysed by phosphonoacetate hydrolase: FsymDg_0922.
- L-Cysteate <=> 3-Sulfopyruvate. L-Cysteate + 2-Oxoglutarate <=> 3-Sulfopyruvate + L-Glutamate (R02433, EC 2.6.1.1). Catalysed by aspartate aminotransferase: FsymDg_3978.
- D-Alanine <=> D-Alanyl-D-alanine. ATP + 2 D-Alanine <=> ADP + Orthophosphate + D-Alanyl-D-alanine (R01150, EC 6.3.2.4). Catalysed by D-alanine-D-alanine ligase: FsymDg_3700.
- Pyruvate <=> Mercaptopyruvate. Mercaptopyruvate + Thioredoxin <=> Hydrogen sulfide + Pyruvate + Thioredoxin disulfide (R03105, EC 2.8.1.2). Catalysed by thiosulfate/3-mercaptopyruvate sulfurtransferase: FsymDg_1738, FsymDg_4088.
- 3-Sulfinylpyruvate <=> 3-Sulfino-L-alanine. 3-Sulfino-L-alanine + 2-Oxoglutarate <=> 3-Sulfinylpyruvate + L-Glutamate (R02619, EC 2.6.1.1). Catalysed by aspartate aminotransferase: FsymDg_3978.
- L-Cysteine + [Enzyme]-cysteine <=> [Enzyme]-S-sulfanylcysteine. [Enzyme]-cysteine + L-Cysteine <=> [Enzyme]-S-sulfanylcysteine + L-Alanine (R07460, EC 2.8.1.7). Catalysed by cysteine desulfurase: FsymDg_2791, FsymDg_3194, FsymDg_3777.
- Mercaptopyruvate <=> L-Cysteine. L-Cysteine + 2-Oxoglutarate <=> Mercaptopyruvate + Glutamate (R00896, EC 2.6.1.1). Catalysed by aspartate aminotransferase: FsymDg_3978.
- Phosphoenolpyruvate <=> Pyruvate. Nucleoside triphosphate + Pyruvate <=> NDP + Phosphoenolpyruvate (R02320, EC 2.7.1.40). Catalysed by pyruvate kinase: FsymDg_1753.
- Phosphoenolpyruvate <=> Enolpyruvoyl-2-diphospho-5'-guanosine. Phosphoenolpyruvate + GTP <=> Enolpyruvoyl-2-diphospho-5'-guanosine + Diphosphate (R12646, EC 2.7.7.105). Catalysed by 2-phospho-L-lactate/phosphoenolpyruvate guanylyltransferase: FsymDg_3702.
- Enolpyruvoyl-2-diphospho-5'-guanosine <=> Dehydro coenzyme F420-0. Enolpyruvoyl-2-diphospho-5'-guanosine + 7,8-Didemethyl-8-hydroxy-5-deazariboflavin <=> GMP + Dehydro coenzyme F420-0 (R12648, EC 2.7.8.28). Catalysed by LPPG:FO 2-phospho-L-lactate transferase: FsymDg_1077.
